Taurine and hypotaurine metabolism in Xanthomonas campestris pv. campestris (strain 8004)
Subsystem of Path2Models BMID000000141942, a genome-scale metabolic model of Xanthomonas campestris pv. campestris (strain 8004). It holds 6 reactions and 11 genes.
The model assigns no subsystems; reactions are grouped by the KEGG pathway of their KEGG reaction, so a group may be only a fragment of its pathway. Arrows are two-way because the pipeline did not curate directions.

1. L-glutamate:NAD+ oxidoreductase (deaminating), EC 1.4.1.2, 1.4.1.3, 1.4.1.4
   H2O + NAD(+) + L-glutamate <-> H(+) + NADH(2-) + NH4(+) + 2-oxoglutarate  (intracellular)
   Genes: XC_1751 or XC_0031 or XC_0032

2. Taurine, 2-oxoglutarate:O2 oxidoreductase (sulfite-forming), EC 1.14.11.17
   CO(2) + ammonioacetaldehyde + succinate(2-) + HSO(3)(-) <-> 2-oxoglutarate + taurine + dioxygen  (intracellular)
   Genes: XC_3456 or MetaCyc_GCQG_3484_MONOMER

3. (5-L-glutamyl)-peptide:taurine 5-glutamyltransferase, EC 2.3.2.2
   taurine + (5-L-Glutamyl)-peptide <-> a peptide + 5-Glutamyl-taurine  (intracellular)
   Genes: XC_0301 or XC_0842 or XC_1726

4. L-Alanine:NAD+ oxidoreductase (deaminating), EC 1.4.1.1
   H2O + L-alanine zwitterion + NAD(+) <-> H(+) + NADH(2-) + NH4(+) + pyruvate  (intracellular)
   Genes: XC_0800

5. ATP:acetate phosphotransferase, EC 2.7.2.1, 2.7.2.15
   acetyl phosphate(2-) + ADP <-> acetate + ATP  (intracellular)
   Genes: MetaCyc_GCQG_3120_MONOMER

6. acetyl-CoA:phosphate acetyltransferase, EC 2.3.1.8
   CoA + acetyl phosphate(2-) <-> acetyl-CoA(4-) + phosphate  (intracellular)
   Genes: MetaCyc_GCQG_819_MONOMER

Genes: XC_1751, XC_0031, XC_0032, XC_3456, MetaCyc_GCQG_3484_MONOMER, XC_0301, XC_0842, XC_1726, XC_0800, MetaCyc_GCQG_3120_MONOMER, MetaCyc_GCQG_819_MONOMER